One subsystem of iB21_1397 (pascalaldo/bigg_models_data), a genome-scale metabolic model of an organism or community that the file does not name: 8 reactions and 10 genes.

1. OPET decarboxylase
   5-Carboxy-2-oxohept-3-enedioate => 2-Hydroxyhepta-2-4-dienedioate + CO2  (cytosol)
   Genes: B21_04196

2. 3 Nitrotyramine oxygen oxidoreductase deaminating flavin containing periplasm
   O2 + H2O + 3 Nitrotyramine => Hydrogen peroxide + 4 Hydroxy 3 Nitro Phenylacetaldehyde + Ammonium  (periplasm)
   Genes: tynA

3. aldehyde dehydrogenase 4 hydroxyphenylacetaldehyde NAD, EC 1.2.1.53
   H2O + 4 Hydroxyphenylacetaldehyde + NAD+ => NADH + 2 H+ + 4-Hydroxyphenylacetate  (cytosol)
   Genes: B21_01370

4. aldehyde dehydrogenase 3 4 dihydroxyphenylacetaldehyde NAD, EC 1.2.1.29, 1.2.1.3, 1.2.1.5
   H2O + NAD+ + 3 4 Dihydroxyphenylacetaldehyde => 3-4-Dihydroxyphenylacetate + 2 H+ + NADH  (cytosol)
   Genes: B21_01370

5. aldehyde dehydrogenase 4 hydroxy 3 nitrophenylacetaldehyde NAD
   H2O + 4 Hydroxy 3 Nitro Phenylacetaldehyde + NAD+ => 2 H+ + 4 Hydroxy 3 Nitro Phenylacetic acid + NADH  (cytosol)
   Genes: B21_01370

6. HPA permease
   3 Hydroxyphenylacetic acid [periplasm] + H+ [periplasm] => 3 Hydroxyphenylacetic acid [cytosol] + H+ [cytosol]
   Genes: B21_04190

7. HPA monooxygenase, EC 1.14.13.3, 1.14.14.9
   NADH + O2 + 3 Hydroxyphenylacetic acid + H+ => H2O + 3-4-Dihydroxyphenylacetate + NAD+  (cytosol)
   Genes: B21_04187 and B21_04188

8. Phenylacetic acid transport via outer membrane porin
   Phenylacetic acid [extracellular space] <=> Phenylacetic acid [periplasm]
   Genes: B21_00241 or B21_00940 or B21_01360 or ompC

Subsystem: Aromatic Acid Breakdown